Fatty acid synthesis in Lachnoclostridium nov ERR2230132
Subsystem of AGORA2 Lachnoclostridium nov ERR2230132, a genome-scale metabolic model of Lachnoclostridium nov ERR2230132, version 2.01. It holds 88 reactions and 11 genes.
Reactions are grouped by the subsystem they have in other AGORA2 strains.

- ATP + Coenzyme A + tetradecanoate (n-C14:0) → AMP + Diphosphate + Tetradecanoyl-CoA (n-C14:0CoA) in the cytoplasm. Fatty-Acid- Coenzyme A Ligase (Tetradecanoate) (EC 6.2.1.3), encoded by ERR2230132.contigs.RAST.CDS.2311.
- ATP + Coenzyme A + Hexadecanoate (n-C16:0) → AMP + Palmitoyl-CoA (n-C16:0CoA) + Diphosphate in the cytoplasm. C160 Fatty Acid Activation (EC 6.2.1.3), encoded by ERR2230132.contigs.RAST.CDS.2311.
- ATP + Coenzyme A + Hexadecenoate (n-C16:1) ⇌ AMP + Hexadecenoyl-CoA (n-C16:1CoA) + Diphosphate in the cytoplasm. Fatty-Acid- Coenzyme A Ligase (Hexadecenoate), encoded by ERR2230132.contigs.RAST.CDS.2311. MetaNetX MNXR99156.
- ATP + Coenzyme A + octadecanoate (n-C18:0) → AMP + Diphosphate + Stearoyl-CoA (n-C18:0CoA) in the cytoplasm. C180 Fatty Acid Activation (EC 6.2.1.3), encoded by ERR2230132.contigs.RAST.CDS.2311.
- ATP + Coenzyme A + octadecenoate (n-C18:1) → AMP + Octadecenoyl-CoA (n-C18:1CoA) + Diphosphate in the cytoplasm. C181 Fatty Acid Activation (EC 6.2.1.3), encoded by ERR2230132.contigs.RAST.CDS.2311.
- ATP + Coenzyme A + Fatty acid (Anteiso-C15:0) ⇌ fa4coa,Anteiso-C15:0 CoA Anteisopentadecanoyl-CoA + AMP + Diphosphate in the cytoplasm. fatty-acid--CoA ligase (ANTEISO15) (EC 6.2.1.3), encoded by ERR2230132.contigs.RAST.CDS.2311. MetaNetX MNXR27602.
- ATP + Coenzyme A + Fatty acid (Anteiso-C17:0) ⇌ fa12coa,Anteiso-C17:0 CoA Anteisoheptadecanoyl-CoA + AMP + Diphosphate in the cytoplasm. fatty-acid--CoA ligase (ANTEISO17) (EC 6.2.1.3), encoded by ERR2230132.contigs.RAST.CDS.2311. MetaNetX MNXR27605.
- ATP + Coenzyme A + Fatty acid (Iso-C14:0) ⇌ AMP + fa1coa,Iso-C14:0 CoA Isotetradecanoyl-CoA + Diphosphate in the cytoplasm. fatty-acid--CoA ligase (ISO14) (EC 6.2.1.3), encoded by ERR2230132.contigs.RAST.CDS.2311. MetaNetX MNXR27601.
- ATP + Coenzyme A + Fatty acid (Iso-C15:0) ⇌ AMP + fa3coa,Iso-C15:0 CoA Isopentadecanoyl-CoA + Diphosphate in the cytoplasm. fatty-acid--CoA ligase (ISO15) (EC 6.2.1.3), encoded by ERR2230132.contigs.RAST.CDS.2311. MetaNetX MNXR27603.
- ATP + Coenzyme A + Fatty acid (iso-C16:0) ⇌ AMP + fa6coa,Iso-C16:0 CoA Isohexadecanoyl-CoA + Diphosphate in the cytoplasm. fatty-acid--CoA ligase (ISO16) (EC 6.2.1.3), encoded by ERR2230132.contigs.RAST.CDS.2311. MetaNetX MNXR27604.
- ATP + Coenzyme A + Fatty acid (Iso-C17:0) ⇌ AMP + fa11coa, Iso-C17:0 CoA Isoheptadecanoyl-CoA + Diphosphate in the cytoplasm. fatty-acid--CoA ligase (ISO17) (EC 6.2.1.3), encoded by ERR2230132.contigs.RAST.CDS.2311. MetaNetX MNXR27606.
- 10-methyl-3-hydroxy-dodecanoyl-ACP → 10-methyl-trans-dodec-2-enoyl-ACP + Water in the cytoplasm. 10-methyl-3-hydroxy-dodecanoyl-ACP hydro-lyase (EC 4.2.1.59), no gene assigned. MetaNetX MNXR27647.
- 10-methyl-trans-dodec-2-enoyl-ACP + proton + Nicotinamide adenine dinucleotide phosphate - reduced → 10-methyl-dodecanoyl-ACP + Nicotinamide adenine dinucleotide phosphate in the cytoplasm. 10mtddec2eACP[c][e]:nad[c]P+ oxidoreductase (A-specific) (EC 1.3.1.10), no gene assigned. MetaNetX MNXR27648.
- 10-methyl-dodecanoyl-ACP + proton + Malonyl-[acyl-carrier protein] → 12-methyl-3-oxo-tetra-decanoyl-ACP + acyl carrier protein + Carbon dioxide in the cytoplasm. 10-methyl-dodecanoyl-ACPmalonyl-[acyl-carrier-protein] C-acyltransferase (decarboxylating) (EC 2.3.1.41), encoded by ERR2230132.contigs.RAST.CDS.793 and ERR2230132.contigs.RAST.CDS.788. MetaNetX MNXR47558.
- 12-methyl-3-oxo-tetra-decanoyl-ACP + proton + Nicotinamide adenine dinucleotide phosphate - reduced ⇌ 12-methyl-3-hydroxy-tetra-decanoyl-ACP + Nicotinamide adenine dinucleotide phosphate in the cytoplasm. 12-methyl-3-oxo-tetra-decanoyl-ACPNADP+ oxidoreductase (EC 1.1.1.100), encoded by ERR2230132.contigs.RAST.CDS.3346 or ERR2230132.contigs.RAST.CDS.789 or ERR2230132.contigs.RAST.CDS.4181 or ERR2230132.contigs.RAST.CDS.1467 or ERR2230132.contigs.RAST.CDS.1370 or ERR2230132.contigs.RAST.CDS.4110 or ERR2230132.contigs.RAST.CDS.355 or ERR2230132.contigs.RAST.CDS.2127. MetaNetX MNXR27650.
- 12-methyl-3-hydroxy-tetra-decanoyl-ACP → 12-methyl-trans-tetra-dec-2-enoyl-ACP + Water in the cytoplasm. 12-methyl-3-hydroxy-tetra-decanoyl-ACP hydro-lyase (EC 4.2.1.59), no gene assigned. MetaNetX MNXR27651.
- 12-methyl-trans-tetra-dec-2-enoyl-ACP + proton + Nicotinamide adenine dinucleotide - reduced → 12-methyl-tetra-decanoyl-ACP + Nicotinamide adenine dinucleotide in the cytoplasm. 12-methyl-trans-tetra-dec-2-enoyl-ACPNAD+ oxidoreductase (A-specific) (EC 1.3.1.9), no gene assigned. MetaNetX MNXR27711.
- 12-methyl-tetra-decanoyl-ACP + proton + Malonyl-[acyl-carrier protein] → 14-methyl-3-oxo-hexa-decanoyl-ACP + acyl carrier protein + Carbon dioxide in the cytoplasm. 12-methyl-tetra-decanoyl-ACPmalonyl-[acyl-carrier-protein] C-acyltransferase (decarboxylating) (EC 2.3.1.41), encoded by ERR2230132.contigs.RAST.CDS.793 and ERR2230132.contigs.RAST.CDS.788. MetaNetX MNXR47559.
- 14-methyl-3-oxo-hexa-decanoyl-ACP + proton + Nicotinamide adenine dinucleotide phosphate - reduced ⇌ 14-methyl-3-hydroxy-hexa-decanoyl-ACP + Nicotinamide adenine dinucleotide phosphate in the cytoplasm. 14-methyl-3-oxo-hexa-decanoyl-ACPNADP+ oxidoreductase (EC 1.1.1.100), encoded by ERR2230132.contigs.RAST.CDS.2127 or ERR2230132.contigs.RAST.CDS.355 or ERR2230132.contigs.RAST.CDS.1370 or ERR2230132.contigs.RAST.CDS.4110 or ERR2230132.contigs.RAST.CDS.4181 or ERR2230132.contigs.RAST.CDS.1467 or ERR2230132.contigs.RAST.CDS.789 or ERR2230132.contigs.RAST.CDS.3346. MetaNetX MNXR27654.
- 14-methyl-3-hydroxy-hexa-decanoyl-ACP → 14-methyl-trans-hexa-dec-2-enoyl-ACP + Water in the cytoplasm. 14-methyl-3-hydroxy-hexa-decanoyl-ACP hydro-lyase (EC 4.2.1.59), no gene assigned. MetaNetX MNXR27655.
- 14-methyl-trans-hexa-dec-2-enoyl-ACP + proton + Nicotinamide adenine dinucleotide phosphate - reduced → 14-methyl-hexa-decanoyl-ACP + Nicotinamide adenine dinucleotide phosphate in the cytoplasm. 14mtpalm2eACP[c][e]:nad[c]P+ oxidoreductase (A-specific) (EC 1.3.1.10), no gene assigned. MetaNetX MNXR27656.
- acyl carrier protein + Carbon dioxide + Water + Myristoyl-ACP (n-C14:0ACP) + 2 Nicotinamide adenine dinucleotide phosphate → Dodecanoyl-ACP (n-C12:0ACP) + 3 proton + Malonyl-[acyl-carrier protein] + 2 Nicotinamide adenine dinucleotide phosphate - reduced in the cytoplasm. Fatty-acyl-ACP synthase (n-C14:0ACP), reversed, no gene assigned. MetaNetX MNXR55397.
- Dodecanoyl-ACP (n-C12:0ACP) + proton + Malonyl-[acyl-carrier protein] → 3-Oxotetradecanoyl-[acyl-carrier protein] + acyl carrier protein + Carbon dioxide in the cytoplasm. 3-oxoacyl-[acyl-carrier-protein] synthase (n-C14:0) (EC 2.3.1.41), encoded by ERR2230132.contigs.RAST.CDS.793 and ERR2230132.contigs.RAST.CDS.788. MetaNetX MNXR81382.
- 3-Oxotetradecanoyl-[acyl-carrier protein] + proton + Nicotinamide adenine dinucleotide phosphate - reduced ⇌ (R)-3-Hydroxytetradecanoyl-[acyl-carrier protein] + Nicotinamide adenine dinucleotide phosphate in the cytoplasm. 3-oxoacyl-[acyl-carrier-protein] reductase (n-C14:0) (EC 1.1.1.100), encoded by ERR2230132.contigs.RAST.CDS.1370 or ERR2230132.contigs.RAST.CDS.4110 or ERR2230132.contigs.RAST.CDS.4181 or ERR2230132.contigs.RAST.CDS.1467 or ERR2230132.contigs.RAST.CDS.789 or ERR2230132.contigs.RAST.CDS.3346 or ERR2230132.contigs.RAST.CDS.2127 or ERR2230132.contigs.RAST.CDS.355. MetaNetX MNXR68185.
- proton + Malonyl-[acyl-carrier protein] + Octanoyl-ACP (n-C8:0ACP) → 3-Oxodecanoyl-[acyl-carrier protein] + acyl carrier protein + Carbon dioxide in the cytoplasm. 3-oxoacyl-[acyl-carrier-protein] synthase (n-C10:0) (EC 2.3.1.41), encoded by ERR2230132.contigs.RAST.CDS.793 and ERR2230132.contigs.RAST.CDS.788. MetaNetX MNXR81380.
- 3-Oxodecanoyl-[acyl-carrier protein] + proton + Nicotinamide adenine dinucleotide phosphate - reduced ⇌ (R)-3-Hydroxydecanoyl-[acyl-carrier protein] + Nicotinamide adenine dinucleotide phosphate in the cytoplasm. 3-oxoacyl-[acyl-carrier-protein] reductase (n-C10:0) (EC 1.1.1.100), encoded by ERR2230132.contigs.RAST.CDS.789 or ERR2230132.contigs.RAST.CDS.3346 or ERR2230132.contigs.RAST.CDS.4110 or ERR2230132.contigs.RAST.CDS.1370 or ERR2230132.contigs.RAST.CDS.1467 or ERR2230132.contigs.RAST.CDS.4181 or ERR2230132.contigs.RAST.CDS.355 or ERR2230132.contigs.RAST.CDS.2127. MetaNetX MNXR68183.
- 10-methyl-undecanoyl-ACP + proton + Malonyl-[acyl-carrier protein] → 12-methyl-3-oxo-tridecanoyl-ACP + acyl carrier protein + Carbon dioxide in the cytoplasm. 10-methyl-undecanoyl-ACPmalonyl-[acyl-carrier-protein] C-acyltransferase (decarboxylating) (EC 2.3.1.41), encoded by ERR2230132.contigs.RAST.CDS.793 and ERR2230132.contigs.RAST.CDS.788. MetaNetX MNXR47572.
- 12-methyl-3-oxo-tridecanoyl-ACP + proton + Nicotinamide adenine dinucleotide phosphate - reduced ⇌ 12-methyl-3-hydroxy-tridecanoyl-ACP + Nicotinamide adenine dinucleotide phosphate in the cytoplasm. 12-methyl-3-oxo-tridecanoyl-ACPNADP+ oxidoreductase (EC 1.1.1.100), encoded by ERR2230132.contigs.RAST.CDS.355 or ERR2230132.contigs.RAST.CDS.2127 or ERR2230132.contigs.RAST.CDS.3346 or ERR2230132.contigs.RAST.CDS.789 or ERR2230132.contigs.RAST.CDS.4181 or ERR2230132.contigs.RAST.CDS.1467 or ERR2230132.contigs.RAST.CDS.1370 or ERR2230132.contigs.RAST.CDS.4110. MetaNetX MNXR27700.
- 11-methyl-dodecanoyl-ACP + proton + Malonyl-[acyl-carrier protein] → 13-methyl-3-oxo-tetra-decanoyl-ACP + acyl carrier protein + Carbon dioxide in the cytoplasm. 11-methyl-dodecanoyl-ACPmalonyl-[acyl-carrier-protein] C-acyltransferase (decarboxylating) (EC 2.3.1.41), encoded by ERR2230132.contigs.RAST.CDS.793 and ERR2230132.contigs.RAST.CDS.788. MetaNetX MNXR47565.
- 13-methyl-3-oxo-tetra-decanoyl-ACP + proton + Nicotinamide adenine dinucleotide phosphate - reduced ⇌ 13-methyl-3-hydroxy-tetra-decanoyl-ACP + Nicotinamide adenine dinucleotide phosphate in the cytoplasm. 13-methyl-3-oxo-tetra-decanoyl-ACPNADP+ oxidoreductase (EC 1.1.1.100), encoded by ERR2230132.contigs.RAST.CDS.2127 or ERR2230132.contigs.RAST.CDS.355 or ERR2230132.contigs.RAST.CDS.1467 or ERR2230132.contigs.RAST.CDS.4181 or ERR2230132.contigs.RAST.CDS.4110 or ERR2230132.contigs.RAST.CDS.1370 or ERR2230132.contigs.RAST.CDS.3346 or ERR2230132.contigs.RAST.CDS.789. MetaNetX MNXR27675.
- 13-methyl-3-hydroxy-tetra-decanoyl-ACP → 13-methyl-trans-tetra-dec-2-enoyl-ACP + Water in the cytoplasm. 13-methyl-3-hydroxy-tetra-decanoyl-ACP hydro-lyase (EC 4.2.1.59), no gene assigned. MetaNetX MNXR27676.
- 13-methyl-trans-tetra-dec-2-enoyl-ACP + proton + Nicotinamide adenine dinucleotide - reduced → 13-methyl-tetra-decanoyl-ACP + Nicotinamide adenine dinucleotide in the cytoplasm. 13-methyl-trans-tetra-dec-2-enoyl-ACPNAD+ oxidoreductase (A-specific) (EC 1.3.1.9), no gene assigned. MetaNetX MNXR27717.
- 13-methyl-tetra-decanoyl-ACP + proton + Malonyl-[acyl-carrier protein] → 15-methyl-3-oxo-hexa-decanoyl-ACP + acyl carrier protein + Carbon dioxide in the cytoplasm. 13-methyl-tetra-decanoyl-ACPmalonyl-[acyl-carrier-protein] C-acyltransferase (decarboxylating) (EC 2.3.1.41), encoded by ERR2230132.contigs.RAST.CDS.793 and ERR2230132.contigs.RAST.CDS.788. MetaNetX MNXR47566.
- 15-methyl-3-oxo-hexa-decanoyl-ACP + proton + Nicotinamide adenine dinucleotide phosphate - reduced ⇌ 15-methyl-3-hydroxy-hexa-decanoyl-ACP + Nicotinamide adenine dinucleotide phosphate in the cytoplasm. 15-methyl-3-oxo-hexa-decanoyl-ACPNADP+ oxidoreductase (EC 1.1.1.100), encoded by ERR2230132.contigs.RAST.CDS.789 or ERR2230132.contigs.RAST.CDS.3346 or ERR2230132.contigs.RAST.CDS.1370 or ERR2230132.contigs.RAST.CDS.4110 or ERR2230132.contigs.RAST.CDS.4181 or ERR2230132.contigs.RAST.CDS.1467 or ERR2230132.contigs.RAST.CDS.355 or ERR2230132.contigs.RAST.CDS.2127. MetaNetX MNXR27679.
- 15-methyl-3-hydroxy-hexa-decanoyl-ACP → 15-methyl-trans-hexa-dec-2-enoyl-ACP + Water in the cytoplasm. 15-methyl-3-hydroxy-hexa-decanoyl-ACP hydro-lyase (EC 4.2.1.59), no gene assigned. MetaNetX MNXR27680.
- 15-methyl-trans-hexa-dec-2-enoyl-ACP + proton + Nicotinamide adenine dinucleotide phosphate - reduced → 15-methyl-hexa-decanoyl-ACP + Nicotinamide adenine dinucleotide phosphate in the cytoplasm. 15mtpalm2eACP[c][e]:nad[c]P+ oxidoreductase (A-specific) (EC 1.3.1.10), no gene assigned. MetaNetX MNXR27681.
- Decanoyl-ACP (n-C10:0ACP) + proton + Malonyl-[acyl-carrier protein] → 3-Oxododecanoyl-[acyl-carrier protein] + acyl carrier protein + Carbon dioxide in the cytoplasm. 3-oxoacyl-[acyl-carrier-protein] synthase (n-C12:0) (EC 2.3.1.41), encoded by ERR2230132.contigs.RAST.CDS.788 and ERR2230132.contigs.RAST.CDS.793. MetaNetX MNXR81381.
- 3-Oxododecanoyl-[acyl-carrier protein] + proton + Nicotinamide adenine dinucleotide phosphate - reduced ⇌ (R)-3-Hydroxydodecanoyl-[acyl-carrier protein] + Nicotinamide adenine dinucleotide phosphate in the cytoplasm. 3-oxoacyl-[acyl-carrier-protein] reductase (n-C12:0) (EC 1.1.1.100), encoded by ERR2230132.contigs.RAST.CDS.355 or ERR2230132.contigs.RAST.CDS.2127 or ERR2230132.contigs.RAST.CDS.789 or ERR2230132.contigs.RAST.CDS.3346 or ERR2230132.contigs.RAST.CDS.4110 or ERR2230132.contigs.RAST.CDS.1370 or ERR2230132.contigs.RAST.CDS.1467 or ERR2230132.contigs.RAST.CDS.4181. MetaNetX MNXR68184.
- 12-methyl-tridecanoyl-ACP + proton + Malonyl-[acyl-carrier protein] → 14-methyl-3-oxo-pentadecanoyl-ACP + acyl carrier protein + Carbon dioxide in the cytoplasm. 12-methyl-tridecanoyl-ACPmalonyl-[acyl-carrier-protein] C-acyltransferase (decarboxylating) (EC 2.3.1.41), encoded by ERR2230132.contigs.RAST.CDS.793 and ERR2230132.contigs.RAST.CDS.788. MetaNetX MNXR47573.
- 14-methyl-3-oxo-pentadecanoyl-ACP + proton + Nicotinamide adenine dinucleotide phosphate - reduced ⇌ 14-methyl-3-hydroxy-pentadecanoyl-ACP + Nicotinamide adenine dinucleotide phosphate in the cytoplasm. 14-methyl-3-oxo-pentadecanoyl-ACPNADP+ oxidoreductase (EC 1.1.1.100), encoded by ERR2230132.contigs.RAST.CDS.355 or ERR2230132.contigs.RAST.CDS.2127 or ERR2230132.contigs.RAST.CDS.3346 or ERR2230132.contigs.RAST.CDS.789 or ERR2230132.contigs.RAST.CDS.1467 or ERR2230132.contigs.RAST.CDS.4181 or ERR2230132.contigs.RAST.CDS.4110 or ERR2230132.contigs.RAST.CDS.1370. MetaNetX MNXR27704.
- proton + Malonyl-[acyl-carrier protein] + Myristoyl-ACP (n-C14:0ACP) → 3-Oxohexadecanoyl-[acyl-carrier protein] + acyl carrier protein + Carbon dioxide in the cytoplasm. 3-oxoacyl-[acyl-carrier-protein] synthase (n-C16:0) (EC 2.3.1.41), encoded by ERR2230132.contigs.RAST.CDS.793 and ERR2230132.contigs.RAST.CDS.788. MetaNetX MNXR81383.
- 3-Oxohexadecanoyl-[acyl-carrier protein] + proton + Nicotinamide adenine dinucleotide phosphate - reduced ⇌ R-3-hydroxypalmitoyl-[acyl-carrier protein] + Nicotinamide adenine dinucleotide phosphate in the cytoplasm. 3-oxoacyl-[acyl-carrier-protein] reductase (n-C16:0) (EC 1.1.1.100), encoded by ERR2230132.contigs.RAST.CDS.4110 or ERR2230132.contigs.RAST.CDS.1370 or ERR2230132.contigs.RAST.CDS.1467 or ERR2230132.contigs.RAST.CDS.4181 or ERR2230132.contigs.RAST.CDS.789 or ERR2230132.contigs.RAST.CDS.3346 or ERR2230132.contigs.RAST.CDS.2127 or ERR2230132.contigs.RAST.CDS.355. MetaNetX MNXR68186.
- proton + Malonyl-[acyl-carrier protein] + Palmitoyl-ACP (n-C16:0ACP) → 3-Oxooctadecanoyl-[acyl-carrier protein] + acyl carrier protein + Carbon dioxide in the cytoplasm. 3-oxoacyl-[acyl-carrier-protein] synthase (n-C18:0) (EC 2.3.1.41), encoded by ERR2230132.contigs.RAST.CDS.788 and ERR2230132.contigs.RAST.CDS.793. MetaNetX MNXR79893.
- 3-Oxooctadecanoyl-[acyl-carrier protein] + proton + Nicotinamide adenine dinucleotide phosphate - reduced ⇌ (R)-3-Hydroxyoctadecanoyl-[acyl-carrier protein] + Nicotinamide adenine dinucleotide phosphate in the cytoplasm. 3-oxoacyl-[acyl-carrier-protein] reductase (n-C18:0) (EC 1.1.1.100), encoded by ERR2230132.contigs.RAST.CDS.3346 or ERR2230132.contigs.RAST.CDS.789 or ERR2230132.contigs.RAST.CDS.1467 or ERR2230132.contigs.RAST.CDS.4181 or ERR2230132.contigs.RAST.CDS.4110 or ERR2230132.contigs.RAST.CDS.1370 or ERR2230132.contigs.RAST.CDS.355 or ERR2230132.contigs.RAST.CDS.2127. MetaNetX MNXR27735.
- 2-methylpropionyl-ACP,isobutyryl-ACP + proton + Malonyl-[acyl-carrier protein] → 4-methyl-3-oxo-pentanoyl-ACP + acyl carrier protein + Carbon dioxide in the cytoplasm. 2-methylpropionyl-ACPmalonyl-[acyl-carrier-protein] C-acyltransferase (decarboxylating) (EC 2.3.1.41), encoded by ERR2230132.contigs.RAST.CDS.788 and ERR2230132.contigs.RAST.CDS.793. MetaNetX MNXR47568.
- 4-methyl-3-oxo-pentanoyl-ACP + proton + Nicotinamide adenine dinucleotide phosphate - reduced ⇌ 4-methyl-3-hydroxy-pentanoyl-ACP + Nicotinamide adenine dinucleotide phosphate in the cytoplasm. 4-methyl-3-oxo-pentanoyl-ACPNADP+ oxidoreductase (EC 1.1.1.100), encoded by ERR2230132.contigs.RAST.CDS.789 or ERR2230132.contigs.RAST.CDS.3346 or ERR2230132.contigs.RAST.CDS.4110 or ERR2230132.contigs.RAST.CDS.1370 or ERR2230132.contigs.RAST.CDS.1467 or ERR2230132.contigs.RAST.CDS.4181 or ERR2230132.contigs.RAST.CDS.355 or ERR2230132.contigs.RAST.CDS.2127. MetaNetX MNXR27684.
- 3-methylbutanoyl-ACP,isovaleryl-ACP + proton + Malonyl-[acyl-carrier protein] → 5-methyl-3-oxo-hexanoyl-ACP + acyl carrier protein + Carbon dioxide in the cytoplasm. 3-methylbutanoyl-ACPmalonyl-[acyl-carrier-protein] C-acyltransferase (decarboxylating) (EC 2.3.1.41), encoded by ERR2230132.contigs.RAST.CDS.793 and ERR2230132.contigs.RAST.CDS.788. MetaNetX MNXR47561.
- 5-methyl-3-oxo-hexanoyl-ACP + proton + Nicotinamide adenine dinucleotide phosphate - reduced ⇌ 5-methyl-3-hydroxy-hexanoyl-ACP + Nicotinamide adenine dinucleotide phosphate in the cytoplasm. 5-methyl-3-oxo-hexanoyl-ACPNADP+ oxidoreductase (EC 1.1.1.100), encoded by ERR2230132.contigs.RAST.CDS.2127 or ERR2230132.contigs.RAST.CDS.355 or ERR2230132.contigs.RAST.CDS.4110 or ERR2230132.contigs.RAST.CDS.1370 or ERR2230132.contigs.RAST.CDS.1467 or ERR2230132.contigs.RAST.CDS.4181 or ERR2230132.contigs.RAST.CDS.789 or ERR2230132.contigs.RAST.CDS.3346. MetaNetX MNXR27659.
- 5-methyl-3-hydroxy-hexanoyl-ACP → 5-methyl-trans-hex-2-enoyl-ACP + Water in the cytoplasm. 5-methyl-3-hydroxy-hexanoyl-ACP hydro-lyase (EC 4.2.1.59), no gene assigned. MetaNetX MNXR27660.
- 5-methyl-trans-hex-2-enoyl-ACP + proton + Nicotinamide adenine dinucleotide phosphate - reduced → 5-methyl-hexanoyl-ACP + Nicotinamide adenine dinucleotide phosphate in the cytoplasm. 5mthex2eACP[c][e]:nad[c]P+ oxidoreductase (A-specific) (EC 1.3.1.10), no gene assigned. MetaNetX MNXR27661.
- 5-methyl-hexanoyl-ACP + proton + Malonyl-[acyl-carrier protein] → 7-methyl-3-oxo-octanoyl-ACP + acyl carrier protein + Carbon dioxide in the cytoplasm. 5-methyl-hexanoyl-ACPmalonyl-[acyl-carrier-protein] C-acyltransferase (decarboxylating) (EC 2.3.1.41), encoded by ERR2230132.contigs.RAST.CDS.793 and ERR2230132.contigs.RAST.CDS.788. MetaNetX MNXR47562.
- 7-methyl-3-oxo-octanoyl-ACP + proton + Nicotinamide adenine dinucleotide phosphate - reduced ⇌ 7-methyl-3-hydroxy-octanoyl-ACP + Nicotinamide adenine dinucleotide phosphate in the cytoplasm. 7-methyl-3-oxo-octanoyl-ACPNADP+ oxidoreductase (EC 1.1.1.100), encoded by ERR2230132.contigs.RAST.CDS.4110 or ERR2230132.contigs.RAST.CDS.1370 or ERR2230132.contigs.RAST.CDS.1467 or ERR2230132.contigs.RAST.CDS.4181 or ERR2230132.contigs.RAST.CDS.789 or ERR2230132.contigs.RAST.CDS.3346 or ERR2230132.contigs.RAST.CDS.2127 or ERR2230132.contigs.RAST.CDS.355. MetaNetX MNXR27663.
- 7-methyl-3-hydroxy-octanoyl-ACP → 7-methyl-trans-oct-2-enoyl-ACP + Water in the cytoplasm. 7-methyl-3-hydroxy-octanoyl-ACP hydro-lyase (EC 4.2.1.59), no gene assigned. MetaNetX MNXR27664.
- 7-methyl-trans-oct-2-enoyl-ACP + proton + Nicotinamide adenine dinucleotide phosphate - reduced → 7-methyl-octanoyl-ACP + Nicotinamide adenine dinucleotide phosphate in the cytoplasm. 7mtoct2eACP[c][e]:nad[c]P+ oxidoreductase (A-specific) (EC 1.3.1.10), no gene assigned. MetaNetX MNXR27665.
- 7-methyl-octanoyl-ACP + proton + Malonyl-[acyl-carrier protein] → 9-methyl-3-oxo-decanoyl-ACP + acyl carrier protein + Carbon dioxide in the cytoplasm. 7-methyl-octanoyl-ACPmalonyl-[acyl-carrier-protein] C-acyltransferase (decarboxylating) (EC 2.3.1.41), encoded by ERR2230132.contigs.RAST.CDS.793 and ERR2230132.contigs.RAST.CDS.788. MetaNetX MNXR47563.
- 9-methyl-3-oxo-decanoyl-ACP + proton + Nicotinamide adenine dinucleotide phosphate - reduced ⇌ 9-methyl-3-hydroxy-decanoyl-ACP + Nicotinamide adenine dinucleotide phosphate in the cytoplasm. 9-methyl-3-oxo-decanoyl-ACPNADP+ oxidoreductase (EC 1.1.1.100), encoded by ERR2230132.contigs.RAST.CDS.2127 or ERR2230132.contigs.RAST.CDS.355 or ERR2230132.contigs.RAST.CDS.4110 or ERR2230132.contigs.RAST.CDS.1370 or ERR2230132.contigs.RAST.CDS.1467 or ERR2230132.contigs.RAST.CDS.4181 or ERR2230132.contigs.RAST.CDS.789 or ERR2230132.contigs.RAST.CDS.3346. MetaNetX MNXR27667.
- 9-methyl-3-hydroxy-decanoyl-ACP → 9-methyl-trans-dec-2-enoyl-ACP + Water in the cytoplasm. 9-methyl-3-hydroxy-decanoyl-ACP hydro-lyase (EC 4.2.1.59), no gene assigned. MetaNetX MNXR27668.
- 9-methyl-trans-dec-2-enoyl-ACP + proton + Nicotinamide adenine dinucleotide - reduced → 9-methyl-decanoyl-ACP + Nicotinamide adenine dinucleotide in the cytoplasm. 9-methyl-trans-dec-2-enoyl-ACPNAD+ oxidoreductase (A-specific) (EC 1.3.1.9), no gene assigned. MetaNetX MNXR27715.
- 9-methyl-decanoyl-ACP + proton + Malonyl-[acyl-carrier protein] → 11-methyl-3-oxo-dodecanoyl-ACP + acyl carrier protein + Carbon dioxide in the cytoplasm. 9-methyl-decanoyl-ACPmalonyl-[acyl-carrier-protein] C-acyltransferase (decarboxylating) (EC 2.3.1.41), encoded by ERR2230132.contigs.RAST.CDS.788 and ERR2230132.contigs.RAST.CDS.793. MetaNetX MNXR47564.
- 11-methyl-3-oxo-dodecanoyl-ACP + proton + Nicotinamide adenine dinucleotide phosphate - reduced ⇌ 11-methyl-3-hydroxy-dodecanoyl-ACP + Nicotinamide adenine dinucleotide phosphate in the cytoplasm. 11-methyl-3-oxo-dodecanoyl-ACPNADP+ oxidoreductase (EC 1.1.1.100), encoded by ERR2230132.contigs.RAST.CDS.2127 or ERR2230132.contigs.RAST.CDS.355 or ERR2230132.contigs.RAST.CDS.4110 or ERR2230132.contigs.RAST.CDS.1370 or ERR2230132.contigs.RAST.CDS.1467 or ERR2230132.contigs.RAST.CDS.4181 or ERR2230132.contigs.RAST.CDS.789 or ERR2230132.contigs.RAST.CDS.3346. MetaNetX MNXR27671.
- 11-methyl-3-hydroxy-dodecanoyl-ACP → 11-methyl-trans-dodec-2-enoyl-ACP + Water in the cytoplasm. 11-methyl-3-hydroxy-dodecanoyl-ACP hydro-lyase (EC 4.2.1.59), no gene assigned. MetaNetX MNXR27672.
- 11-methyl-trans-dodec-2-enoyl-ACP + proton + Nicotinamide adenine dinucleotide - reduced → 11-methyl-dodecanoyl-ACP + Nicotinamide adenine dinucleotide in the cytoplasm. 11-methyl-trans-dodec-2-enoyl-ACPNAD+ oxidoreductase (A-specific) (EC 1.3.1.9), no gene assigned. MetaNetX MNXR27716.
- 2-methylbutanoyl-ACP,2-methylbutyryl-ACP + proton + Malonyl-[acyl-carrier protein] → 4-methyl-3-oxo-hexanoyl-ACP + acyl carrier protein + Carbon dioxide in the cytoplasm. 4-methyl-3-oxo-hexanoyl-ACPmalonyl-[acyl-carrier-protein] C-acyltransferase (decarboxylating) (EC 2.3.1.41), encoded by ERR2230132.contigs.RAST.CDS.793 and ERR2230132.contigs.RAST.CDS.788. MetaNetX MNXR47554.
- 4-methyl-3-oxo-hexanoyl-ACP + proton + Nicotinamide adenine dinucleotide phosphate - reduced ⇌ 4-methyl-3-hydroxy-hexanoyl-ACP + Nicotinamide adenine dinucleotide phosphate in the cytoplasm. 4-methyl-3-oxo-hexanoyl-ACPNADP+ oxidoreductase (EC 1.1.1.100), encoded by ERR2230132.contigs.RAST.CDS.4181 or ERR2230132.contigs.RAST.CDS.1467 or ERR2230132.contigs.RAST.CDS.1370 or ERR2230132.contigs.RAST.CDS.4110 or ERR2230132.contigs.RAST.CDS.3346 or ERR2230132.contigs.RAST.CDS.789 or ERR2230132.contigs.RAST.CDS.2127 or ERR2230132.contigs.RAST.CDS.355. MetaNetX MNXR27634.
- 4-methyl-3-hydroxy-hexanoyl-ACP → 4-methyl-trans-hex-2-enoyl-ACP + Water in the cytoplasm. 4-methyl-3-hydroxy-hexanoyl-ACP hydro-lyase (EC 4.2.1.59), no gene assigned. MetaNetX MNXR27635.
- 4-methyl-trans-hex-2-enoyl-ACP + proton + Nicotinamide adenine dinucleotide phosphate - reduced → 4-methyl-hexanoyl-ACP + Nicotinamide adenine dinucleotide phosphate in the cytoplasm. 4mthex2eACP[c][e]:nad[c]P+ oxidoreductase (A-specific) (EC 1.3.1.10), no gene assigned. MetaNetX MNXR27636.
- 4-methyl-hexanoyl-ACP + proton + Malonyl-[acyl-carrier protein] → 6-methyl-3-oxo-octanoyl-ACP + acyl carrier protein + Carbon dioxide in the cytoplasm. 4-methyl-hexanoyl-ACPmalonyl-[acyl-carrier-protein] C-acyltransferase (decarboxylating) (EC 2.3.1.41), encoded by ERR2230132.contigs.RAST.CDS.793 and ERR2230132.contigs.RAST.CDS.788. MetaNetX MNXR47555.
- 6-methyl-3-oxo-octanoyl-ACP + proton + Nicotinamide adenine dinucleotide phosphate - reduced ⇌ 6-methyl-3-hydroxy-octanoyl-ACP + Nicotinamide adenine dinucleotide phosphate in the cytoplasm. 6-methyl-3-oxo-octanoyl-ACPNADP+ oxidoreductase (EC 1.1.1.100), encoded by ERR2230132.contigs.RAST.CDS.355 or ERR2230132.contigs.RAST.CDS.2127 or ERR2230132.contigs.RAST.CDS.3346 or ERR2230132.contigs.RAST.CDS.789 or ERR2230132.contigs.RAST.CDS.1467 or ERR2230132.contigs.RAST.CDS.4181 or ERR2230132.contigs.RAST.CDS.4110 or ERR2230132.contigs.RAST.CDS.1370. MetaNetX MNXR27638.
- 6-methyl-3-hydroxy-octanoyl-ACP → 6-methyl-trans-oct-2-enoyl-ACP + Water in the cytoplasm. 6-methyl-3-hydroxy-octanoyl-ACP hydro-lyase (EC 4.2.1.59), no gene assigned. MetaNetX MNXR27639.
- 6-methyl-trans-oct-2-enoyl-ACP + proton + Nicotinamide adenine dinucleotide - reduced → 6-methyl-octanoyl-ACP + Nicotinamide adenine dinucleotide in the cytoplasm. 6-methyl-trans-oct-2-enoyl-ACPNAD+ oxidoreductase (A-specific) (EC 1.3.1.9), no gene assigned. MetaNetX MNXR27708.
- 6-methyl-octanoyl-ACP + proton + Malonyl-[acyl-carrier protein] → 8-methyl-3-oxo-decanoyl-ACP + acyl carrier protein + Carbon dioxide in the cytoplasm. 6-methyl-octanoyl-ACPmalonyl-[acyl-carrier-protein] C-acyltransferase (decarboxylating) (EC 2.3.1.41), encoded by ERR2230132.contigs.RAST.CDS.788 and ERR2230132.contigs.RAST.CDS.793. MetaNetX MNXR47556.
- 8-methyl-3-oxo-decanoyl-ACP + proton + Nicotinamide adenine dinucleotide phosphate - reduced ⇌ 8-methyl-3-hydroxy-decanoyl-ACP + Nicotinamide adenine dinucleotide phosphate in the cytoplasm. 8-methyl-3-oxo-decanoyl-ACPNADP+ oxidoreductase (EC 1.1.1.100), encoded by ERR2230132.contigs.RAST.CDS.2127 or ERR2230132.contigs.RAST.CDS.355 or ERR2230132.contigs.RAST.CDS.1467 or ERR2230132.contigs.RAST.CDS.4181 or ERR2230132.contigs.RAST.CDS.4110 or ERR2230132.contigs.RAST.CDS.1370 or ERR2230132.contigs.RAST.CDS.3346 or ERR2230132.contigs.RAST.CDS.789. MetaNetX MNXR27642.
- 8-methyl-3-hydroxy-decanoyl-ACP → 8-methyl-trans-dec-2-enoyl-ACP + Water in the cytoplasm. 8-methyl-3-hydroxy-decanoyl-ACP hydro-lyase (EC 4.2.1.59), no gene assigned. MetaNetX MNXR27643.
- 8-methyl-trans-dec-2-enoyl-ACP + proton + Nicotinamide adenine dinucleotide - reduced → 8-methyl-decanoyl-ACP + Nicotinamide adenine dinucleotide in the cytoplasm. 8-methyl-trans-dec-2-enoyl-ACPNAD+ oxidoreductase (A-specific) (EC 1.3.1.9), no gene assigned. MetaNetX MNXR27709.
- 8-methyl-decanoyl-ACP + proton + Malonyl-[acyl-carrier protein] → 10-methyl-3-oxo-dodecanoyl-ACP + acyl carrier protein + Carbon dioxide in the cytoplasm. 8-methyl-decanoyl-ACPmalonyl-[acyl-carrier-protein] C-acyltransferase (decarboxylating) (EC 2.3.1.41), encoded by ERR2230132.contigs.RAST.CDS.793 and ERR2230132.contigs.RAST.CDS.788. MetaNetX MNXR47557.
- 10-methyl-3-oxo-dodecanoyl-ACP + proton + Nicotinamide adenine dinucleotide phosphate - reduced ⇌ 10-methyl-3-hydroxy-dodecanoyl-ACP + Nicotinamide adenine dinucleotide phosphate in the cytoplasm. 10-methyl-3-oxo-dodecanoyl-ACPNADP+ oxidoreductase (EC 1.1.1.100), encoded by ERR2230132.contigs.RAST.CDS.2127 or ERR2230132.contigs.RAST.CDS.355 or ERR2230132.contigs.RAST.CDS.4181 or ERR2230132.contigs.RAST.CDS.1467 or ERR2230132.contigs.RAST.CDS.1370 or ERR2230132.contigs.RAST.CDS.4110 or ERR2230132.contigs.RAST.CDS.3346 or ERR2230132.contigs.RAST.CDS.789. MetaNetX MNXR27646.
- 4-methyl-pentanoyl-ACP + proton + Malonyl-[acyl-carrier protein] → 6-methyl-3-oxo-heptanoyl-ACP + acyl carrier protein + Carbon dioxide in the cytoplasm. 4-methyl-pentanoyl-ACPmalonyl-[acyl-carrier-protein] C-acyltransferase (decarboxylating) (EC 2.3.1.41), encoded by ERR2230132.contigs.RAST.CDS.793 and ERR2230132.contigs.RAST.CDS.788. MetaNetX MNXR47569.
- 6-methyl-3-oxo-heptanoyl-ACP + proton + Nicotinamide adenine dinucleotide phosphate - reduced ⇌ 6-methyl-3-hydroxy-heptanoyl-ACP + Nicotinamide adenine dinucleotide phosphate in the cytoplasm. 6-methyl-3-oxo-heptanoyl-ACPNADP+ oxidoreductase (EC 1.1.1.100), encoded by ERR2230132.contigs.RAST.CDS.789 or ERR2230132.contigs.RAST.CDS.3346 or ERR2230132.contigs.RAST.CDS.1370 or ERR2230132.contigs.RAST.CDS.4110 or ERR2230132.contigs.RAST.CDS.4181 or ERR2230132.contigs.RAST.CDS.1467 or ERR2230132.contigs.RAST.CDS.355 or ERR2230132.contigs.RAST.CDS.2127. MetaNetX MNXR27688.
- Butyryl-ACP (n-C4:0ACP) + proton + Malonyl-[acyl-carrier protein] → 3-Oxohexanoyl-[acyl-carrier protein] + acyl carrier protein + Carbon dioxide in the cytoplasm. 3-oxoacyl-[acyl-carrier-protein] synthase (n-C6:0) (EC 2.3.1.41), encoded by ERR2230132.contigs.RAST.CDS.793 and ERR2230132.contigs.RAST.CDS.788. MetaNetX MNXR81385.
- 3-Oxohexanoyl-[acyl-carrier protein] + proton + Nicotinamide adenine dinucleotide phosphate - reduced ⇌ (R)-3-Hydroxyhexanoyl-[acyl-carrier protein] + Nicotinamide adenine dinucleotide phosphate in the cytoplasm. 3-oxoacyl-[acyl-carrier-protein] reductase (n-C6:0) (EC 1.1.1.100), encoded by ERR2230132.contigs.RAST.CDS.355 or ERR2230132.contigs.RAST.CDS.2127 or ERR2230132.contigs.RAST.CDS.3346 or ERR2230132.contigs.RAST.CDS.789 or ERR2230132.contigs.RAST.CDS.4181 or ERR2230132.contigs.RAST.CDS.1467 or ERR2230132.contigs.RAST.CDS.1370 or ERR2230132.contigs.RAST.CDS.4110. MetaNetX MNXR68190.
- 6-methyl-heptanoyl-ACP + proton + Malonyl-[acyl-carrier protein] → 8-methyl-3-oxo-nonanoyl-ACP + acyl carrier protein + Carbon dioxide in the cytoplasm. 6-methyl-heptanoyl-ACPmalonyl-[acyl-carrier-protein] C-acyltransferase (decarboxylating) (EC 2.3.1.41), encoded by ERR2230132.contigs.RAST.CDS.788 and ERR2230132.contigs.RAST.CDS.793. MetaNetX MNXR47570.
- 8-methyl-3-oxo-nonanoyl-ACP + proton + Nicotinamide adenine dinucleotide phosphate - reduced ⇌ 8-methyl-3-hydroxy-nonanoyl-ACP + Nicotinamide adenine dinucleotide phosphate in the cytoplasm. 8-methyl-3-oxo-nonanoyl-ACPNADP+ oxidoreductase (EC 1.1.1.100), encoded by ERR2230132.contigs.RAST.CDS.2127 or ERR2230132.contigs.RAST.CDS.355 or ERR2230132.contigs.RAST.CDS.4110 or ERR2230132.contigs.RAST.CDS.1370 or ERR2230132.contigs.RAST.CDS.1467 or ERR2230132.contigs.RAST.CDS.4181 or ERR2230132.contigs.RAST.CDS.789 or ERR2230132.contigs.RAST.CDS.3346. MetaNetX MNXR27692.
- proton + Hexanoyl-ACP (n-C6:0ACP) + Malonyl-[acyl-carrier protein] → 3-Oxooctanoyl-[acyl-carrier protein] + acyl carrier protein + Carbon dioxide in the cytoplasm. 3-oxoacyl-[acyl-carrier-protein] synthase (n-C8:0) (EC 2.3.1.41), encoded by ERR2230132.contigs.RAST.CDS.793 and ERR2230132.contigs.RAST.CDS.788. MetaNetX MNXR81386.
- 3-Oxooctanoyl-[acyl-carrier protein] + proton + Nicotinamide adenine dinucleotide phosphate - reduced ⇌ (R)-3-Hydroxyoctanoyl-[acyl-carrier protein] + Nicotinamide adenine dinucleotide phosphate in the cytoplasm. 3-oxoacyl-[acyl-carrier-protein] reductase (n-C8:0) (EC 1.1.1.100), encoded by ERR2230132.contigs.RAST.CDS.4181 or ERR2230132.contigs.RAST.CDS.1467 or ERR2230132.contigs.RAST.CDS.1370 or ERR2230132.contigs.RAST.CDS.4110 or ERR2230132.contigs.RAST.CDS.3346 or ERR2230132.contigs.RAST.CDS.789 or ERR2230132.contigs.RAST.CDS.2127 or ERR2230132.contigs.RAST.CDS.355. MetaNetX MNXR68191.
- 8-methyl-nonanoyl-ACP + proton + Malonyl-[acyl-carrier protein] → 10-methyl-3-oxo-undecanoyl-ACP + acyl carrier protein + Carbon dioxide in the cytoplasm. 8-methyl-nonanoyl-ACPmalonyl-[acyl-carrier-protein] C-acyltransferase (decarboxylating) (EC 2.3.1.41), encoded by ERR2230132.contigs.RAST.CDS.788 and ERR2230132.contigs.RAST.CDS.793. MetaNetX MNXR47571.
- 10-methyl-3-oxo-undecanoyl-ACP + proton + Nicotinamide adenine dinucleotide phosphate - reduced ⇌ 10-methyl-3-hydroxy-undecanoyl-ACP + Nicotinamide adenine dinucleotide phosphate in the cytoplasm. 10-methyl-3-oxo-undecanoyl-ACPNADP+ oxidoreductase (EC 1.1.1.100), encoded by ERR2230132.contigs.RAST.CDS.789 or ERR2230132.contigs.RAST.CDS.3346 or ERR2230132.contigs.RAST.CDS.1370 or ERR2230132.contigs.RAST.CDS.4110 or ERR2230132.contigs.RAST.CDS.4181 or ERR2230132.contigs.RAST.CDS.1467 or ERR2230132.contigs.RAST.CDS.355 or ERR2230132.contigs.RAST.CDS.2127. MetaNetX MNXR27696.
- Acetyl-ACP + proton + Malonyl-[acyl-carrier protein] → acyl carrier protein + Acetoacetyl-ACP + Carbon dioxide in the cytoplasm. beta-ketoacyl-ACP synthase (EC 2.3.1.41), encoded by ERR2230132.contigs.RAST.CDS.788 and ERR2230132.contigs.RAST.CDS.793. MetaNetX MNXR83172.
- Acetoacetyl-ACP + proton + Nicotinamide adenine dinucleotide phosphate - reduced ⇌ (3R)-3-Hydroxyacyl-[acyl-carrier protein] + Nicotinamide adenine dinucleotide phosphate in the cytoplasm. 3-oxoacyl-[acyl-carrier-protein] reductase (n-C4:0) (EC 1.1.1.100), encoded by ERR2230132.contigs.RAST.CDS.355 or ERR2230132.contigs.RAST.CDS.2127 or ERR2230132.contigs.RAST.CDS.789 or ERR2230132.contigs.RAST.CDS.3346 or ERR2230132.contigs.RAST.CDS.1370 or ERR2230132.contigs.RAST.CDS.4110 or ERR2230132.contigs.RAST.CDS.4181 or ERR2230132.contigs.RAST.CDS.1467. MetaNetX MNXR74285.

Genes: ERR2230132.contigs.RAST.CDS.789, ERR2230132.contigs.RAST.CDS.3346, ERR2230132.contigs.RAST.CDS.4110, ERR2230132.contigs.RAST.CDS.1370, ERR2230132.contigs.RAST.CDS.1467, ERR2230132.contigs.RAST.CDS.4181, ERR2230132.contigs.RAST.CDS.355, ERR2230132.contigs.RAST.CDS.2127, ERR2230132.contigs.RAST.CDS.793, ERR2230132.contigs.RAST.CDS.788, ERR2230132.contigs.RAST.CDS.2311